One subsystem of Lactobacillus sp. HMSC066G01 (Tjmoutinho/Lactobacillus), a genome-scale metabolic model of Lactobacillus sp. HMSC066G01: 11 reactions and 7 genes.
The model file names no subsystems; reactions are grouped by the subsystem or pathway that their identifiers have in BiGG, VMH, KEGG or MetaCyc, so a group may be only a fragment of its pathway.

reaction | equation | compartment | EC | gene rule | PMID
5-methyltetrahydrofolate:NADP+ oxidoreductase | NADP + 5-Methyltetrahydrofolate ⇌ NADPH + H+ + 5-10-Methylenetetrahydrofolate | cytosol | 1.5.1.20 | 1739342_._3_._peg_._1758 | -
5,10-methylenetetrahydrofolate:NADP+ oxidoreductase | NADP + 5-10-Methylenetetrahydrofolate ⇌ NADPH + 5-10-Methenyltetrahydrofolate | cytosol | 1.5.1.5 | 1739342_._3_._peg_._1126 and 1739342_._3_._peg_._1126 | -
5,10-Methenyltetrahydrofolate 5-hydrolase(decyclizing) | H2O + 5-10-Methenyltetrahydrofolate ⇌ H+ + 10-Formyltetrahydrofolate | cytosol | 3.5.4.9 | 1739342_._3_._peg_._818 or (1739342_._3_._peg_._1126 and 1739342_._3_._peg_._1126) | -
Formate:tetrahydrofolate ligase (ADP-forming) | ATP + Formate + Tetrahydrofolate ⇌ ADP + Phosphate + 10-Formyltetrahydrofolate | cytosol | 6.3.4.3 | 1739342_._3_._peg_._818 | -
rxn03005 | 2 H+ + Tetrahydrofolate + N-Formyl-GAR ⇌ H2O + 5-10-Methenyltetrahydrofolate + GAR | cytosol | 2.1.2.2 | 1739342_._3_._peg_._1908 | -
S-Aminomethyldihydrolipoylprotein:(6S)-tetrahydrofolate aminomethyltransferase (ammonia-forming) | H2O + 5-10-Methenyltetrahydrofolate ⇌ H+ + 5-Formyltetrahydrofolate | cytosol | 2.1.2.10 | 1739342_._3_._peg_._1908 | -
5-Formyltetrahydrofolate:L-glutamate N-formiminotransferase | L-Glutamate + 5-Formyltetrahydrofolate ⇌ H+ + Tetrahydrofolate + N-Formyl-L-glutamate | cytosol | 2.1.2.5 | 1739342_._3_._peg_._1139 | -
5,6,7,8-Tetrahydrofolate:NADP+ oxidoreductase | NADP + Tetrahydrofolate ⇌ NADPH + H+ + Dihydrofolate | cytosol | 1.5.1.3 | 1739342_._3_._peg_._1999 | -
Dihydrofolate:NADP+ oxidoreductase | NADP + Dihydrofolate ⇌ NADPH + H+ + Folate | cytosol | 1.5.1.3 | 1739342_._3_._peg_._1999 | -
5-Formyltetrahydrofolate cyclo-ligase (ADP-forming) | ATP + 5-Formyltetrahydrofolate → ADP + Phosphate + 5-10-Methenyltetrahydrofolate | cytosol | 6.3.3.2 | 1739342_._3_._peg_._2843 | -
5-methyltetrahydrofolate:NAD+ oxidoreductase | NAD + 5-Methyltetrahydrofolate ⇌ NADH + H+ + 5-10-Methylenetetrahydrofolate | cytosol | 1.5.1.20 | 1739342_._3_._peg_._1758 | -

Genes: 1739342_._3_._peg_._1758, 1739342_._3_._peg_._1126, 1739342_._3_._peg_._1139, 1739342_._3_._peg_._818, 1739342_._3_._peg_._2843, 1739342_._3_._peg_._1908, 1739342_._3_._peg_._1999

Subsystem: One carbon pool by folate